DNA replication - Bacillus subtilis subsp. subtilis OH 131.1
KEGG pathway bsus03030
Organism: Bacillus subtilis subsp. subtilis OH 131.1 (Prokaryotes > Bacteria > Bacilli > Bacillus)
Genes are placed on KEGG's reference pathway by orthology. The organism may not use every step.
Class: Genetic Information Processing > Replication and repair

A complex network of interacting proteins and enzymes is required for DNA replication. Generally, DNA replication follows a multistep enzymatic pathway. At the DNA replication fork, a DNA helicase (DnaB or MCM complex) precedes the DNA synthetic machinery and unwinds the duplex parental DNA in cooperation with the SSB or RPA. On the leading strand, replication occurs continuously in a 5 to 3 direction, whereas on the lagging strand, DNA replication occurs discontinuously by synthesis and joining of short Okazaki fragments. In prokaryotes, the leading strand replication apparatus consists of a DNA polymerase (pol III core), a sliding clamp (beta), and a clamp loader (gamma delta complex). The DNA primase (DnaG) is needed to form RNA primers. Normally, during replication of the lagging-strand DNA template, an RNA primer is removed either by an RNase H or by the 5 to 3 exonuclease activity of DNA pol I, and the DNA ligase joins the Okazaki fragments. In eukaryotes, three DNA polymerases (alpha, delta, and epsilon) have been identified. DNA primase forms a permanent complex with DNA polymerase alpha. PCNA and RFC function as a clamp and a clamp loader. FEN 1 and RNase H1 remove the RNA from the Okazaki fragments and DNA ligase I joins the DNA.

Genes:
dnaE (Q433_15840): DNA polymerase III [K02337; EC 2.7.7.7]
polC (Q433_09450): DNA polymerase III, polC [K03763; EC 2.7.7.7]
Q433_00135: hypothetical protein [K02343; EC 2.7.7.7]
Q433_00220: DNA polymerase III subunit delta' [K02341; EC 2.7.7.7]
Q433_13975: DNA polymerase III subunit delta [K02340; EC 2.7.7.7]
Q433_00010: DNA polymerase III subunit beta [K02338; EC 2.7.7.7]
Q433_22315: DNA helicase [K02314; EC 5.6.2.3]
Q433_13790: DNA primase [K02316; EC 2.7.7.101]
Q433_19925: single-stranded DNA-binding protein [K03111]
Q433_22535: single-stranded DNA-binding protein [K03111]
Q433_11970: hypothetical protein [K03469; EC 3.1.26.4]
rnhA (Q433_11980): ribonuclease H [K03469; EC 3.1.26.4]
Q433_09185: ribonuclease HII [K03470; EC 3.1.26.4]
Q433_15485: ribonuclease HIII [K03471; EC 3.1.26.4]
Q433_15750: DNA polymerase I [K02335; EC 2.7.7.7]
ligA (Q433_03755): NAD-dependent DNA ligase LigA [K01972; EC 6.5.1.2]
